272563.120 (emmamglass/PATHGENN): Glycolysis / Gluconeogenesis
Organism: Clostridioides difficile 630
33 reactions and 74 genes.
The model file names no subsystems; reactions are grouped by the subsystem or pathway that their identifiers have in BiGG, VMH, KEGG or MetaCyc, so a group may be only a fragment of its pathway.
Gene identifiers with a prefix, such as synp:Syn7502_02178, appear to be sequence matches in KEGG and can belong to other species.

1. Aldose 1-epimerase, EC 5.1.3.3
   D-Glucose <-> beta-D-Glucose  (cytosol)
   Genes: synp:Syn7502_02178

2. Glucokinase, EC 2.7.1.1, 2.7.1.2
   ATP + beta-D-Glucose <-> beta-D-Glucose 6-phosphate + ADP + H+  (cytosol)
   Genes: mfla:GO485_10425 or pnr:AT302_01195 or bce:BC0441 or cdf:CD630_24590 or tki:TKV_c10940 or upv:EJN92_03410 or masw:AM586_23275 or aqt:FN924_15425 or myl:C3E77_01360 or plw:D5F53_09795

3. Salicin 6-phosphate glucohydrolase, EC 3.2.1.86
   Salicin-6P + H2O <-> Saligenin + beta-D-Glucose 6-phosphate  (cytosol)
   Genes: pdc:CDIF630_03362 or cdf:CD630_31360 or cdf:CD630_30960 or cdf:CD630_08180 or cdf:CD630_31150 or cdf:CD630_31240 or cdf:CD630_30950 or cdf:CD630_31300 or cdf:CD630_03890 or cdf:CD630_28820

4. Arbutin 6-phosphate glucohydrolase, EC 3.2.1.86
   Arbutin-6P + H2O <-> Quinol + beta-D-Glucose 6-phosphate  (cytosol)
   Genes: pdc:CDIF630_03362 or cdf:CD630_31360 or cdf:CD630_30960 or cdf:CD630_08180 or cdf:CD630_31150 or cdf:CD630_31240 or cdf:CD630_30950 or cdf:CD630_31300 or cdf:CD630_03890 or cdf:CD630_28820

5. Glucose-6-Phosphate Isomerase, EC 5.1.3.15, 5.3.1.9
   D-glucose-6-phosphate <-> beta-D-Glucose 6-phosphate  (cytosol)
   Genes: cdf:CD630_32850

6. Glucose-6-Phosphate Isomerase, EC 5.3.1.9
   beta-D-Glucose 6-phosphate <-> D-fructose-6-phosphate  (cytosol)
   Genes: cdf:CD630_32850

7. ATP:alpha-D-glucose 6-phosphotransferase, EC 2.7.1.1, 2.7.1.2
   ATP + ALPHA-D-GLUCOSE <-> 6-O-phosphonato-alpha-D-glucopyranose + ADP + H+  (cytosol)
   Genes: mfla:GO485_10425 or pnr:AT302_01195 or bce:BC0441 or cdf:CD630_24590 or tki:TKV_c10940 or upv:EJN92_03410 or masw:AM586_23275 or aqt:FN924_15425 or myl:C3E77_01360 or plw:D5F53_09795

8. Protein-N(pai)-phosphohistidine:sugar N(pai)-phosphotransferase, EC 2.7.1.69
   Protein N-pros-phosphohistidine + ALPHA-D-GLUCOSE <-> Protein histidine + 6-O-phosphonato-alpha-D-glucopyranose  (cytosol)
   Genes: cdf:CD630_30270 or cdf:CD630_30300 or pdc:CDIF630_02920 or cdf:CD630_31030 or cdf:CD630_13360 or cdf:CD630_25120 or pdc:CDIF630_03341 or cdf:CD630_25100 or cdf:CD630_26670 or vta:B1055

9. Protein-N(pai)-phosphohistidine:sugar N(pai)-phosphotransferase, EC 2.7.1.69
   Salicin + Protein N-pros-phosphohistidine <-> Salicin-6P + Protein histidine  (cytosol)
   Genes: cdf:CD630_30270 or pdc:CDIF630_02920 or cdf:CD630_31030 or sod:Sant_P0089 or cdf:CD630_25120 or pdc:CDIF630_03341

10. Protein-N(pai)-phosphohistidine:sugar N(pai)-phosphotransferase, EC 2.7.1.69
   Ursin + Protein N-pros-phosphohistidine <-> Arbutin-6P + Protein histidine  (cytosol)
   Genes: cdf:CD630_30270 or pdc:CDIF630_02920 or cdf:CD630_31030 or sod:Sant_P0089 or cdf:CD630_25120 or pdc:CDIF630_03341

11. RXN-6182, EC 5.3.1.9
   6-O-phosphonato-alpha-D-glucopyranose <-> 6-O-phosphonato-beta-D-fructofuranose  (cytosol)
   Genes: cdf:CD630_32850

12. 6-phosphofructokinase, EC 2.7.1.11
   ATP + 6-O-phosphonato-beta-D-fructofuranose <-> 1,6-di-O-phosphonato-beta-D-fructofuranose + ADP + H+  (cytosol)
   Genes: pdc:CDIF630_03359 or cdf:CD630_31100 or cdf:CD630_33950

13. 1,6-Diphosphofructose aldolase, EC 4.1.2.13
   1,6-di-O-phosphonato-beta-D-fructofuranose <-> Glycerone-phosphate + Glyceraldehyde3-phosphate  (cytosol)
   Genes: cdf:CD630_31350 or cdf:CD630_04030

14. Triosephosphate Isomerase, EC 5.3.1.1
   Glyceraldehyde3-phosphate <-> Glycerone-phosphate  (cytosol)
   Genes: cdf:CD630_31720

15. D-glyceraldehyde 3-phosphate:NADP+ oxidoreductase, EC 1.2.1.9
   H2O + NADP + Glyceraldehyde3-phosphate <-> NADPH + 2 H+ + 3-Phosphoglycerate  (cytosol)
   Genes: cdf:CD630_05800

16. 2-Phospho-D-glycerate 2,3-phosphomutase, EC 5.4.2.1, 5.4.2.11, 5.4.2.12
   3-Phosphoglycerate <-> 2-Phospho-D-glycerate  (cytosol)
   Genes: cdf:CD630_31710

17. 14-3-2-protein, EC 4.2.1.11
   2-Phospho-D-glycerate <-> H2O + Phosphoenolpyruvate  (cytosol)
   Genes: cdf:CD630_31700

18. ATP:pyruvate 2-O-phosphotransferase, EC 2.7.1.40
   ADP + Phosphoenolpyruvate + H+ <-> ATP + Pyruvate  (cytosol)
   Genes: cdf:CD630_33940

19. pyruvate synthase, EC 1.2.7.-, 1.2.7.1
   CoA + Pyruvate + 2 Oxidizedferredoxin <-> CO2 + Acetyl-CoA + H+ + 2 Reducedferredoxin  (cytosol)
   Genes: pdc:CDIF630_02431 or cdf:CD630_01160 or cdf:CD630_26820 or cdf:CD630_01170 or cdf:CD630_21980 or pdc:CDIF630_02670 or pdc:CDIF630_02671 or pfu:PF1771

20. Acetate--Coa Ligase (Adp-Forming), EC 6.2.1.13
   ATP + CoA + Acetate <-> ADP + Phosphate + Acetyl-CoA  (cytosol)
   Genes: tgg:A3K92_07265

21. DIHYDLIPACETRANS-RXN, EC 2.3.1.12
   Acetyl-CoA + Dihydrolipoamide <-> CoA + S-Acetyldihydrolipoamide  (cytosol)
   Genes: cdf:CD630_00380

22. 2-(alpha-Hydroxyethyl)thiamine diphosphate:lipoamide, EC 1.2.4.1
   Lipoamide + 2-Hydroxyethyl-ThPP <-> TPP + S-Acetyldihydrolipoamide  (cytosol)
   Genes: lhf:JCM16775_0837 or lgo:JCM16774_1759

23. pyruvate dehydrogenase E1 component alpha subunit, EC 1.2.4.1, 2.2.1.6, 4.1.1.1
   Pyruvate + TPP + H+ -> 2-Hydroxyethyl-ThPP + CO2  (cytosol)
   Genes: lhf:JCM16775_0837 or lgo:JCM16774_1759 or cdf:CD630_15660

24. (S)-Lactate:NAD+ oxidoreductase, EC 1.1.1.27
   NAD + L-Lactate <-> NADH + Pyruvate + H+  (cytosol)
   Genes: cdf:CD630_21640

25. Gtp:Oxaloacetate Carboxy-Lyase (Adding Gtp;Phosphoenolpyruvate-Forming), EC 4.1.1.32
   Oxaloacetate + GTP <-> CO2 + GDP + Phosphoenolpyruvate  (cytosol)
   Genes: tbm:BK010_04020

26. 3-PGK, EC 2.7.2.3
   ATP + 3-Phosphoglycerate <-> ADP + 1,3-Bisphospho-D-glycerate  (cytosol)
   Genes: cdf:CD630_31730 or dsd:GD606_04755

27. 3-phosphoglyceraldehyde dehydrogenase, EC 1.2.1.12, 1.2.1.59
   NAD + Phosphate + Glyceraldehyde3-phosphate <-> 1,3-Bisphospho-D-glycerate + NADH + H+  (cytosol)
   Genes: pdc:CDIF630_01964 or cdf:CD630_31740

28. D-fructose 1,6-diphosphatase, EC 3.1.3.11
   H2O + 1,6-di-O-phosphonato-beta-D-fructofuranose <-> Phosphate + 6-O-phosphonato-beta-D-fructofuranose  (cytosol)
   Genes: cdf:CD630_11910

29. ALCOHOL-DEHYDROG-RXN, EC 1.1.1.1, 1.1.1.71
   Ethanol + NAD <-> NADH + H+ + Acetaldehyde  (cytosol)
   Genes: pdc:CDIF630_03291 or pfu:PF0075 or toc:Toce_0214 or cdf:CD630_03340 or pdc:CDIF630_03250

30. Aldehyde Dehydrogenase, Putative (Aldh), EC 1.2.1.3, 1.2.1.5
   H2O + NAD + Acetaldehyde <-> NADH + Acetate + 2 H+  (cytosol)
   Genes: cdf:CD630_22060

31. Phosphoglucomutase, EC 5.4.2.2, 5.4.2.5
   Glucose-1-phosphate <-> D-glucose-6-phosphate  (cytosol)
   Genes: cdf:CD630_27800 or salx:SALLE_v1c03860 or cdf:CD630_15770

32. Enzyme N6-(Dihydrolipoyl)Lysine:Nad+ Oxidoreductase; Dihydrolipoyl Dehydrogenase, EC 1.8.1.4
   Dihydrolipoamide-E + NAD <-> Enzyme N6-(lipoyl)lysine + NADH + H+  (cytosol)
   Genes: cdf:CD630_00390 or cdf:CD630_07230

33. Itp:Oxaloacetate Carboxy-Lyase (Adding Itp; Phosphoenolpyruvate-Forming), EC 4.1.1.32
   Oxaloacetate + ITP -> CO2 + Phosphoenolpyruvate + IDP  (cytosol)
   Genes: tbm:BK010_04020

Genes: synp:Syn7502_02178, mfla:GO485_10425, pnr:AT302_01195, bce:BC0441, cdf:CD630_24590, tki:TKV_c10940, upv:EJN92_03410, masw:AM586_23275, aqt:FN924_15425, myl:C3E77_01360, plw:D5F53_09795, cdf:CD630_30270, cdf:CD630_30300, pdc:CDIF630_02920, cdf:CD630_31030, cdf:CD630_13360, cdf:CD630_25120, pdc:CDIF630_03341, cdf:CD630_25100, cdf:CD630_26670, vta:B1055, sod:Sant_P0089, pdc:CDIF630_03362, cdf:CD630_31360, cdf:CD630_30960, cdf:CD630_08180, cdf:CD630_31150, cdf:CD630_31240, cdf:CD630_30950, cdf:CD630_31300, cdf:CD630_03890, cdf:CD630_28820, pdc:CDIF630_03291, pfu:PF0075, toc:Toce_0214, cdf:CD630_03340, pdc:CDIF630_03250, pdc:CDIF630_02431, cdf:CD630_01160, cdf:CD630_26820, cdf:CD630_01170, cdf:CD630_21980, pdc:CDIF630_02670, pdc:CDIF630_02671, pfu:PF1771, cdf:CD630_27800, salx:SALLE_v1c03860, cdf:CD630_15770, pdc:CDIF630_03359, cdf:CD630_31100, cdf:CD630_33950, cdf:CD630_31710, cdf:CD630_31350, cdf:CD630_04030, lhf:JCM16775_0837, lgo:JCM16774_1759, cdf:CD630_15660, cdf:CD630_05800, pdc:CDIF630_01964, cdf:CD630_31740, cdf:CD630_00390, cdf:CD630_07230, cdf:CD630_33940, cdf:CD630_31700, tgg:A3K92_07265, cdf:CD630_21640, tbm:BK010_04020, cdf:CD630_31720, cdf:CD630_32850, cdf:CD630_22060, cdf:CD630_11910, cdf:CD630_00380, cdf:CD630_31730, dsd:GD606_04755